pairedModel_Abiotrophia_defectiva_ATCC_49176_Acidaminococcus_fermentans_DSM_20731 (dwelkie/iJB785-Matlab-2016-PNAS): Thiamine metabolism
Organism: Abiotrophia defectiva ATCC 49176
14 reactions and 15 genes.

reaction | equation | compartment | EC | gene rule | PMID
hydroxyethylthiazole kinase | Abiotrophia_defectiva_ATCC_49176_atp + Abiotrophia_defectiva_ATCC_49176_4mhetz => Abiotrophia_defectiva_ATCC_49176_h + Abiotrophia_defectiva_ATCC_49176_adp + Abiotrophia_defectiva_ATCC_49176_4mpetz | cytosol | - | 592010.4.peg.207 | -
thiamine-phosphate diphosphorylase | Abiotrophia_defectiva_ATCC_49176_h + Abiotrophia_defectiva_ATCC_49176_4mpetz + Abiotrophia_defectiva_ATCC_49176_2mahmp => Abiotrophia_defectiva_ATCC_49176_ppi + Abiotrophia_defectiva_ATCC_49176_thmmp | cytosol | - | 592010.4.peg.208 | -
hydroxymethylpyrimidine kinase (ATP) | Abiotrophia_defectiva_ATCC_49176_atp + Abiotrophia_defectiva_ATCC_49176_4ahmmp => Abiotrophia_defectiva_ATCC_49176_h + Abiotrophia_defectiva_ATCC_49176_adp + Abiotrophia_defectiva_ATCC_49176_4ampm | cytosol | - | 592010.4.peg.210 | -
phosphomethylpyrimidine kinase | Abiotrophia_defectiva_ATCC_49176_atp + Abiotrophia_defectiva_ATCC_49176_4ampm => Abiotrophia_defectiva_ATCC_49176_adp + Abiotrophia_defectiva_ATCC_49176_2mahmp | cytosol | - | 592010.4.peg.210 | -
thiazole phosphate synthesis | Abiotrophia_defectiva_ATCC_49176_atp + Abiotrophia_defectiva_ATCC_49176_cys_L + Abiotrophia_defectiva_ATCC_49176_dxyl5p + Abiotrophia_defectiva_ATCC_49176_tyr_L => Abiotrophia_defectiva_ATCC_49176_h + Abiotrophia_defectiva_ATCC_49176_h2o + Abiotrophia_defectiva_ATCC_49176_co2 + Abiotrophia_defectiva_ATCC_49176_amp + Abiotrophia_defectiva_ATCC_49176_ppi + Abiotrophia_defectiva_ATCC_49176_ala_L + Abiotrophia_defectiva_ATCC_49176_4mpetz + Abiotrophia_defectiva_ATCC_49176_4hba | cytosol | - | unknown genes and (592010.4.peg.337 or 592010.4.peg.539 or 592010.4.peg.2762) and unknown genes | -
Thiamin pyrophosphokinase (EC 2.7.6.2) | Abiotrophia_defectiva_ATCC_49176_atp + Abiotrophia_defectiva_ATCC_49176_thm => Abiotrophia_defectiva_ATCC_49176_h + Abiotrophia_defectiva_ATCC_49176_amp + Abiotrophia_defectiva_ATCC_49176_thmpp | cytosol | - | 592010.4.peg.1454 | -
hydroxyethylthiazole kinase | Acidaminococcus_fermentans_DSM_20731_atp + Acidaminococcus_fermentans_DSM_20731_4mhetz => Acidaminococcus_fermentans_DSM_20731_h + Acidaminococcus_fermentans_DSM_20731_adp + Acidaminococcus_fermentans_DSM_20731_4mpetz | cytosol | - | g.2555.peg.1414 | -
thiamine-phosphate diphosphorylase | Acidaminococcus_fermentans_DSM_20731_h + Acidaminococcus_fermentans_DSM_20731_4mpetz + Acidaminococcus_fermentans_DSM_20731_2mahmp => Acidaminococcus_fermentans_DSM_20731_ppi + Acidaminococcus_fermentans_DSM_20731_thmmp | cytosol | - | 591001.3.peg.491 | -
thiazole phosphate synthesis | Acidaminococcus_fermentans_DSM_20731_atp + Acidaminococcus_fermentans_DSM_20731_cys_L + Acidaminococcus_fermentans_DSM_20731_dxyl5p + Acidaminococcus_fermentans_DSM_20731_tyr_L => Acidaminococcus_fermentans_DSM_20731_h2o + Acidaminococcus_fermentans_DSM_20731_h + Acidaminococcus_fermentans_DSM_20731_co2 + Acidaminococcus_fermentans_DSM_20731_amp + Acidaminococcus_fermentans_DSM_20731_ppi + Acidaminococcus_fermentans_DSM_20731_ala_L + Acidaminococcus_fermentans_DSM_20731_4mpetz + Acidaminococcus_fermentans_DSM_20731_4hba | cytosol | - | unknown genes and (g.2555.peg.792 or g.2555.peg.1027) and unknown gene | -
4-amino-5-hydroxymethyl-2-methylpyrimidine synthetase | Acidaminococcus_fermentans_DSM_20731_h2o + Acidaminococcus_fermentans_DSM_20731_air => Acidaminococcus_fermentans_DSM_20731_pi + 0.5 Acidaminococcus_fermentans_DSM_20731_o2 + Acidaminococcus_fermentans_DSM_20731_4ahmmp + Acidaminococcus_fermentans_DSM_20731_gcald | cytosol | - | g.2555.peg.1851 | -
hydroxymethylpyrimidine kinase (ATP) | Acidaminococcus_fermentans_DSM_20731_atp + Acidaminococcus_fermentans_DSM_20731_4ahmmp => Acidaminococcus_fermentans_DSM_20731_h + Acidaminococcus_fermentans_DSM_20731_adp + Acidaminococcus_fermentans_DSM_20731_4ampm | cytosol | - | 591001.3.peg.490 | -
phosphomethylpyrimidine kinase | Acidaminococcus_fermentans_DSM_20731_atp + Acidaminococcus_fermentans_DSM_20731_4ampm => Acidaminococcus_fermentans_DSM_20731_adp + Acidaminococcus_fermentans_DSM_20731_2mahmp | cytosol | - | 591001.3.peg.490 | -
4-amino-2-methyl-5-phosphomethylpyrimidine synthetase | Acidaminococcus_fermentans_DSM_20731_h2o + Acidaminococcus_fermentans_DSM_20731_nad + Acidaminococcus_fermentans_DSM_20731_air => 3 Acidaminococcus_fermentans_DSM_20731_h + Acidaminococcus_fermentans_DSM_20731_nadh + 2 Acidaminococcus_fermentans_DSM_20731_for + Acidaminococcus_fermentans_DSM_20731_4ampm | cytosol | - | 591001.3.peg.517 | -
Thiamin pyrophosphokinase (EC 2.7.6.2) | Acidaminococcus_fermentans_DSM_20731_atp + Acidaminococcus_fermentans_DSM_20731_thm => Acidaminococcus_fermentans_DSM_20731_h + Acidaminococcus_fermentans_DSM_20731_amp + Acidaminococcus_fermentans_DSM_20731_thmpp | cytosol | - | g.2555.peg.2006 | -

Genes: 592010.4.peg.207, 592010.4.peg.210, 592010.4.peg.337, 592010.4.peg.539, 592010.4.peg.2762, 592010.4.peg.1454, 592010.4.peg.208, g.2555.peg.1851, g.2555.peg.1414, 591001.3.peg.490, g.2555.peg.792, g.2555.peg.1027, g.2555.peg.2006, 591001.3.peg.491, 591001.3.peg.517